Cardiolipin Biosynthesis CL(10:0/14:0/19:0/a-25:0) (SMP0177558, PW179250)

Organism: Homo sapiens
Category: Metabolite Pathway / Metabolic

Summary
Cardiolipin (CL) is an important component of the inner mitochondrial membrane where it constitutes about 20% of the total lipid composition. It is essential for the optimal function of numerous enzymes that are involved in mitochondrial energy metabolism (Wikipedia). Cardiolipin biosynthesis occurs mainly in the mitochondria, but there also exists an alternative synthesis route for CDP-diacylglycerol that takes place in the endoplasmic reticulum. This second route may supplement this pathway. All membrane-localized enzymes are coloured dark green in the image. First, dihydroxyacetone phosphate (or glycerone phosphate) from glycolysis is used by the cytosolic enzyme glycerol-3-phosphate dehydrogenase [NAD(+)] to synthesize sn-glycerol 3-phosphate. Second, the mitochondrial outer membrane enzyme glycerol-3-phosphate acyltransferase esterifies an acyl-group to the sn-1 position of sn-glycerol 3-phosphate to form 1-acyl-sn-glycerol 3-phosphate (lysophosphatidic acid or LPA). Third, the enzyme 1-acyl-sn-glycerol-3-phosphate acyltransferase converts LPA into phosphatidic acid (PA or 1,2-diacyl-sn-glycerol 3-phosphate) by esterifying an acyl-group to the sn-2 position of the glycerol backbone. PA is then transferred to the inner mitochondrial membrane to continue cardiolipin synthesis. Fourth, magnesium-dependent phosphatidate cytidylyltransferase catalyzes the conversion of PA into CDP-diacylglycerol. Fifth, CDP-diacylglycerol--glycerol-3-phosphate 3-phosphatidyltransferase synthesizes phosphatidylglycerophosphate (PGP). Sixth, phosphatidylglycerophosphatase and protein-tyrosine phosphatase dephosphorylates PGP to form phosphatidylglycerol (PG). Last, cardiolipin synthase catalyzes the synthesis of cardiolipin by transferring a phosphatidyl group from a second CDP-diacylglycerol to PG. It requires a divalent metal cation cofactor.

References
PMID 16678169, PMID 21173190, PMID 22409430, PMID 16460752, PMID 24549054, PMID 7772607, PMID 14702039, PMID 17974005